De Novo Triacylglycerol Biosynthesis TG(20:0/i-21:0/i-13:0) (PW142533)

Organism: Mus musculus
Category: Metabolic
Propagated by homology from PW035251

Summary
A triglyceride (TG, triacylglycerol, TAG, or triacylglyceride) is an ester derived from glycerol and three fatty acids. Triglycerides are the main constituents of body fat in humans and other animals, as well as vegetable fat. They are also present in the blood to enable the bidirectional transference of adipose fat and blood glucose from the liver, and are a major component of human skin oils. (Wikipedia) De novo biosynthesis of triglycerides is also known as the phosphatidic acid pathway, and it is mainly associated with the liver and adipose tissue. All membrane-localized enzymes are coloured dark green in the image. First, dihydroxyacetone phosphate (or glycerone phosphate) from glycolysis is used by the cytosolic enzyme glycerol-3-phosphate dehydrogenase [NAD(+)] to synthesize sn-glycerol 3-phosphate. Second, the mitochondrial outer membrane enzyme glycerol-3-phosphate acyltransferase esterifies an acyl-group to the sn-1 position of sn-glycerol 3-phosphate to form 1-acyl-sn-glycerol 3-phosphate (lysophosphatidic acid or LPA). The next three steps are localized to the endoplasmic reticulum membrane. The enzyme 1-acyl-sn-glycerol-3-phosphate acyltransferase converts LPA into phosphatidic acid (1,2-diacyl-sn-glycerol 3-phosphate) by esterifying an acyl-group to the sn-2 position of the glycerol backbone. Next, magnesium-dependent phosphatidate phosphatase catalyzes the conversion of phosphatidic acid into diacylglycerol. Last, the enzyme diacylglycerol O-acyltransferase synthesizes triacylglycerol from diacylglycerol and a fatty acyl-CoA.

Proteins
Glycerol-3-phosphate dehydrogenase [NAD(+)], cytoplasmic (Gpd1, P13707); Glycerol-3-phosphate dehydrogenase [NAD(+)], cytoplasmic (Gpd1, Q5DTS5); Glycerol-3-phosphate acyltransferase; 1-acyl-sn-glycerol-3-phosphate acyltransferase

Genes in the diagram
Gpam, Agpat1, Lpin1, Dgat1

Metabolites
Coenzyme A; DG(20:0/i-21:0/0:0); Dihydroxyacetone phosphate; Eicosanoyl-CoA; Glycerol 3-phosphate; Hydrogen Ion; Isoheneicosanoyl-CoA; Isotridecanoyl-CoA; LysoPA(20:0/0:0); NAD; NADH; PA(20:0/i-21:0); Phosphate; TG(20:0/i-21:0/i-13:0); Water

Reactions among these elements
1. Dihydroxyacetone phosphate + NADH => Glycerol 3-phosphate + NAD; catalysed by Glycerol-3-phosphate dehydrogenase [NAD(+)], cytoplasmic (Gpd1)
2. Eicosanoyl-CoA + Glycerol 3-phosphate => Coenzyme A + LysoPA(20:0/0:0); catalysed by Glycerol-3-phosphate acyltransferase (Gpam)
3. LysoPA(20:0/0:0) + Isoheneicosanoyl-CoA => Coenzyme A + PA(20:0/i-21:0); catalysed by 1-Acyl-sn-glycerol-3-phosphate acyltransferase (Agpat2)
4. PA(20:0/i-21:0) + Water => DG(20:0/i-21:0/0:0) + Phosphate; catalysed by Phosphatidate phosphatase (Lpin1)
5. DG(20:0/i-21:0/0:0) + Isotridecanoyl-CoA => TG(20:0/i-21:0/i-13:0) + Coenzyme A; catalysed by Diacylglycerol O-acyltransferase